One subsystem of AGORA2 Staphylococcus aureus M0006, a genome-scale metabolic model of Staphylococcus aureus M0006, version 2.01: 5 reactions and 5 genes.

1. acetolactate decarboxylase, EC 4.1.1.5
   (S)-2-Acetolactate + H+ → (R)-Acetoin + CO2  (cytosol)
   Genes: UEU_RS05525 or UEU_RS07435
   MetaNetX MNXR79588

2. acetoin dehydrogenase complex, EC 2.3.1.190
   (R)-Acetoin + CoA + NAD+ ⇌ Acetaldehyde + Acetyl-CoA + H+ + NADH  (cytosol)
   MetaNetX MNXR9077

3. R R butanediol dehydrogenase, EC 1.1.1.4
   R R 2 3 Butanediol + NAD+ ⇌ (R)-Acetoin + H+ + NADH  (cytosol)
   Genes: UEU_RS08535
   MetaNetX MNXR79587

4. acyl-CoA dehydrogenase (butanoyl-CoA), EC 1.3.8.1
   crotonoyl-CoA(4-) + H+ + NADH ⇌ Butanoyl-CoA + NAD+  (cytosol)
   Genes: UEU_RS05895 or UEU_RS08775
   MetaNetX MNXR410

5. acyl-CoA dehydrogenase (hexanoyl-CoA), EC 1.3.8.1
   H+ + trans-Hex-2-enoyl-CoA + NADH ⇌ Hexanoyl-CoA (n-C6:0CoA) + NAD+  (cytosol)
   Genes: UEU_RS08775 or UEU_RS05895
   MetaNetX MNXR413

Subsystem: Butanoate metabolism